One subsystem of The Consensus Genome-Scale Metabolic Model of Yeast (hongzhonglu/digital_cell_course), a genome-scale metabolic model of Saccharomyces cerevisiae S288C: 15 reactions and 19 genes.

1. pyruvate decarboxylase (aldedyde-forming), EC 4.1.1.1
   2-oxobutanoate + H+ → CO2 + propanal  (cytoplasm)
   Genes: PDC6 [YGR087C] or PDC1 [YLR044C] or PDC5 [YLR134W]
   KEGG R00636
   Note: added for FA ester pathways (PR #190)

2. aldehyde dehydrogenase (1-propanol, NAD), EC 1.1.1.-, 1.1.1.1, 1.1.1.284
   H+ + NADH + propanal → NAD + propanol  (cytoplasm)
   Genes: ADH5 [YBR145W] or SFA1 [YDL168W] or ADH1 [YOL086C]
   KEGG R00754
   Note: added for FA ester pathways (PR #190)

3. aldehyde dehydrogenase (1-propanol, NADP), EC 1.1.1.-, 1.1.1.2
   H+ + NADPH + propanal → NADP(+) + propanol  (cytoplasm)
   Genes: ADH7 [YCR105W] or YPR1 [YDR368W] or ADH6 [YMR318C]
   Note: added for FA ester pathways (PR #190)

4. aldehyde dehydrogenase, EC 1.2.1.5
   H2O + NAD + propanal ⇌ H+ + NADH + propionate  (cytoplasm)
   Genes: ALD2 [YMR170C] or ALD3 [YMR169C] or ALD4 [YOR374W]
   Note: added for FA ester pathways (PR #190)

5. aldehyde dehydrogenase (1-propanol, NAD), EC 1.1.1.1
   H+ + NADH + propanal → NAD + propanol  (mitochondrion)
   Genes: ADH4 [YGL256W] or ADH3 [YMR083W]
   Note: added for FA ester pathways (PR #190)

6. aldehyde dehydrogenase (methionol, NAD), EC 1.1.1.-, 1.1.1.1, 1.1.1.284
   H+ + NADH + methional → NAD + methionol  (cytoplasm)
   Genes: ADH5 [YBR145W] or SFA1 [YDL168W] or ADH1 [YOL086C]
   KEGG R00754
   Note: added for FA ester pathways (PR #190)

7. aldehyde dehydrogenase (methionol, NAD), EC 1.1.1.1
   H+ + NADH + methional → NAD + methionol  (mitochondrion)
   Genes: ADH4 [YGL256W] or ADH3 [YMR083W]
   Note: added for FA ester pathways (PR #190)

8. aldehyde dehydrogenase (methionol, NADP), EC 1.1.1.-, 1.1.1.2
   H+ + NADPH + methional → NADP(+) + methionol  (cytoplasm)
   Genes: ADH7 [YCR105W] or YPR1 [YDR368W] or ADH6 [YMR318C]
   Note: added for FA ester pathways (PR #190)

9. pyruvate decarboxylase (hydroxy-phenyl), EC 4.1.1.1
   3-(4-hydroxyphenyl)pyruvate + H+ → CO2 + (4-hydroxyphenyl)acetaldehyde  (cytoplasm)
   Genes: PDC6 [YGR087C] or PDC1 [YLR044C] or PDC5 [YLR134W]
   Note: added for FA ester pathways (PR #190)

10. aldehyde dehydrogenase (tyrosol, NAD), EC 1.1.1.-, 1.1.1.1, 1.1.1.284
   H+ + NADH + (4-hydroxyphenyl)acetaldehyde → NAD + tyrosol  (cytoplasm)
   Genes: ADH5 [YBR145W] or SFA1 [YDL168W] or ADH1 [YOL086C]
   Note: added for FA ester pathways (PR #190)

11. aldehyde dehydrogenase (tyrosol, NADP), EC 1.1.1.-, 1.1.1.2
   H+ + NADPH + (4-hydroxyphenyl)acetaldehyde → NADP(+) + tyrosol  (cytoplasm)
   Genes: ADH7 [YCR105W] or YPR1 [YDR368W] or ADH6 [YMR318C]
   Note: added for FA ester pathways (PR #190)

12. aldehyde dehydrogenase (tyrosol, NAD), EC 1.1.1.1
   H+ + NADH + (4-hydroxyphenyl)acetaldehyde → NAD + tyrosol  (mitochondrion)
   Genes: ADH4 [YGL256W] or ADH3 [YMR083W]
   Note: added for FA ester pathways (PR #190)

13. short-chain-fatty-acid-CoA ligase (propionate), EC 6.2.1.3
   ATP + CoA + propionate ⇌ AMP + diphosphate + propionyl-CoA  (peroxisome)
   Genes: FAA1 [YOR317W] or FAA2 [YER015W] or FAA3 [YIL009W] or FAA4 [YMR246W]
   Note: added for FA ester pathways (PR #190)

14. isobutyraldehyde dehydrogenase, c, EC 1.2.1.3
   H2O + isobutyraldehyde + NAD ⇌ 2 H+ + NADH + isobutyrate  (cytoplasm)
   Genes: ALD4 [YOR374W] or ALD6 [YPL061W]
   KEGG R00538
   Note: Volatile esters and polyphosphate curation (PR #337)

15. 2-methylbutanal dehydrogenase, c, EC 1.2.1.3
   2-methylbutanal + H2O + NAD ⇌ 2 H+ + NADH + 2-methylbutyrate  (cytoplasm)
   Genes: ALD4 [YOR374W] or ALD6 [YPL061W]
   KEGG R00538
   Note: Volatile esters and polyphosphate curation (PR #337)

Genes: PDC6, PDC1, PDC5, ADH5, SFA1, ADH1, ADH4, ADH3, ADH7, YPR1, ADH6, ALD2, ALD3, ALD4, FAA1, FAA2, FAA3, FAA4, ALD6

Subsystem: Fatty acid ester pathway